One subsystem of Path2Models BMID000000141798, a genome-scale metabolic model of Colwellia psychrerythraea (strain 34H / ATCC BAA-681): 19 reactions and 35 genes.
The model assigns no subsystems; reactions are grouped by the KEGG pathway of their KEGG reaction, so a group may be only a fragment of its pathway. Arrows are two-way because the pipeline did not curate directions.

1. L-Phenylalanine:2-oxoglutarate aminotransferase, EC 2.6.1.1, 2.6.1.24, 2.6.1.42, 2.6.1.5, 2.6.1.57, 2.6.1.58, 2.6.1.60, 2.6.1.7, 2.6.1.9
   2-oxoglutarate + L-phenylalanine <=> keto-phenylpyruvate + L-glutamate  (intracellular)
   Genes: CPS_3891 or CPS_3390 or CPS_4970 or MetaCyc_GI48_3390_MONOMER or MetaCyc_GI48_4971_MONOMER
   KEGG R00694

2. Phenylpyruvate:oxygen oxidoreductase (hydroxylating,decarboxylating), EC 1.13.11.27
   CO(2) + (2-hydroxyphenyl)acetate <=> keto-phenylpyruvate + dioxygen  (intracellular)
   Genes: CPS_3484 or MetaCyc_GI48_3484_MONOMER
   KEGG R01372

3. L-Phenylalanine,tetrahydrobiopterin:oxygen oxidoreductase (4-hydroxylating), EC 1.14.16.1
   5,6,7,8-tetrahydrobiopterin + dioxygen + L-phenylalanine <=> H2O + D-erythro-7,8-dihydrobiopterin + L-tyrosine zwitterion  (intracellular)
   Genes: CPS_3766
   KEGG R01795

4. L-Phenylalanine:oxygen 2-oxidoreductase (decarboxylating), EC 1.11.1.21, 1.11.1.7
   dioxygen + L-phenylalanine <=> CO(2) + 2-phenylacetamide  (intracellular)
   Genes: CPS_1344
   KEGG R00698

5. L-Phenylalanine:oxygen oxidoreductase (deaminating), EC 1.4.3.2
   H2O + dioxygen + L-phenylalanine <=> NH4(+) + keto-phenylpyruvate + hydrogen peroxide  (intracellular)
   Genes: CPS_3390 or CPS_3891 or CPS_4970
   KEGG R00689

6. D-phenylalanine:acceptor oxidoreductase (deaminating), EC 1.4.99.1
   H2O + D-phenylalanine zwitterion + an oxidized electron acceptor <=> NH4(+) + keto-phenylpyruvate + AH2  (intracellular)
   Genes: CPS_1447 or CPS_2746
   KEGG R01374

7. L-phenylalanine:NAD+ oxidoreductase (deaminating), EC 1.4.1.20, 1.4.1.9
   H2O + NAD(+) + L-phenylalanine <=> H(+) + NADH(2-) + NH4(+) + keto-phenylpyruvate  (intracellular)
   Genes: CPS_3390 or CPS_3891 or CPS_4970
   KEGG R00688

8. (S)-3-hydroxyacyl-CoA:NAD+ oxidoreductase, EC 1.1.1.157, 1.1.1.35
   H(+) + NADH(2-) + 3-oxoadipyl-CoA(5-) <=> 3-hydroxyadipyl-CoA + NAD(+)  (intracellular)
   Genes: CPS_0393 or CPS_3156 or MetaCyc_GI48_2720_MONOMER or MetaCyc_GI48_393_MONOMER or MetaCyc_GI48_3156_MONOMER
   KEGG R06941

9. (3S)-3-hydroxyacyl-CoA hydro-lyase, EC 4.2.1.17
   H2O + 2,3-didehydroadipoyl-CoA <=> 3-hydroxyadipyl-CoA  (intracellular)
   Genes: CPS_0393 or CPS_3156
   KEGG R06942

10. acetaldehyde:NAD+ oxidoreductase (CoA-acetylating), EC 1.2.1.10
   H(+) + NADH(2-) + acetyl-CoA(4-) <=> CoA + acetaldehyde + NAD(+)  (intracellular)
   Genes: MetaCyc_GI48_387_MONOMER or MetaCyc_GI48_1321_MONOMER or MetaCyc_GI48_1885_MONOMER or MetaCyc_GI48_2053_MONOMER or MetaCyc_GI48_3359_MONOMER or MetaCyc_GI48_3862_MONOMER or MetaCyc_GI48_4670_MONOMER
   KEGG R00228

11. Phenylethylalcohol:NAD+ oxidoreductase, EC 1.1.1.1, 1.1.1.90
   H(+) + NADH(2-) + phenylacetaldehyde <=> 2-phenylethanol + NAD(+)  (intracellular)
   Genes: MetaCyc_GI48_817_MONOMER or MetaCyc_GI48_1431_MONOMER or MetaCyc_GI48_3111_MONOMER or MetaCyc_GI48_3853_MONOMER
   KEGG R02611

12. L-phenylalanine:pyruvate aminotransferase, EC 2.6.1.58
   pyruvate + L-phenylalanine <=> keto-phenylpyruvate + L-alanine zwitterion  (intracellular)
   Genes: CPS_3390 or CPS_3891 or CPS_4970
   KEGG R00692

13. phenylacetyl-CoA:oxygen oxidoreductase (1,2-epoxidizing), EC 1.14.13.149
   H2O + 2-(1,2-epoxy-1,2-dihydrophenyl)acetyl-CoA + NADP(+) <=> H(+) + dioxygen + phenylacetyl-CoA(4-) + NADPH  (intracellular)
   Genes: MetaCyc_GI48_4030_MONOMER
   KEGG R09838

14. Phenylacetate:CoA ligase, EC 6.2.1.-, 6.2.1.30
   diphosphate(3-) + AMP + phenylacetyl-CoA(4-) <=> CoA + ATP + phenylacetate  (intracellular)
   Genes: CPS_3411 or MetaCyc_GI48_3411_MONOMER
   KEGG R02539

15. N-Benzoylglycine amidohydrolase, EC 3.5.1.32
   benzoate + glycine <=> N-benzoylglycine + H2O  (intracellular)
   Genes: CPS_0854 or CPS_4917
   KEGG R01424

16. Succinyl-CoA:acetyl-CoA C-acyltransferase, EC 2.3.1.-, 2.3.1.16, 2.3.1.174
   CoA + 3-oxoadipyl-CoA(5-) <=> acetyl-CoA(4-) + succinyl-CoA(5-)  (intracellular)
   Genes: CPS_0392 or CPS_3157
   KEGG R00829

17. 2-oxepin-2(3H)-ylideneacetyl-CoA hydrolyase, EC 3.7.1.16
   H2O + oxepin-CoA <=> 3-oxo-5,6-dehydrosuberyl-CoA semialdehyde  (intracellular)
   KEGG R09836

18. 3-oxo-5,6-dehydrosuberyl-CoA semialdehyde:NADP+ oxidoreductase, EC 1.17.1.7
   H2O + 3-oxo-5,6-dehydrosuberyl-CoA semialdehyde + NADP(+) <=> 2 H(+) + 3-oxo-5,6-dehydrosuberyl-CoA + NADPH  (intracellular)
   KEGG R09820

19. 2-(1,2-epoxy-1,2-dihydrophenyl)acetyl-CoA isomerase, EC 5.3.3.18
   oxepin-CoA <=> 2-(1,2-epoxy-1,2-dihydrophenyl)acetyl-CoA  (intracellular)
   Genes: MetaCyc_GI48_1430_MONOMER
   KEGG R09837

Subsystem: Phenylalanine metabolism